Pathway: Propanoate metabolism - Helicobacter pylori oki828
KEGG pathway hpyh00640
Organism: Helicobacter pylori oki828 (Prokaryotes > Bacteria > Campylobacterota > Helicobacter)
The steps and any description are KEGG's general ones. This genome's genes are matched to them by orthology.
Class: Metabolism > Carbohydrate metabolism

Reactions:
(Z)-But-2-ene-1,2,3-tricarboxylate <=> (2S,3R)-3-Hydroxybutane-1,2,3-tricarboxylate. (2S,3R)-3-Hydroxybutane-1,2,3-tricarboxylate <=> (Z)-But-2-ene-1,2,3-tricarboxylate + H2O (R04425, EC 4.2.1.99). Catalysed by aconitate hydratase 2 / 2-methylisocitrate dehydratase: HPOKI828_03950.
Propanoyl-CoA => 2-Oxobutanoate. 2 Oxidized ferredoxin + 2-Oxobutanoate + CoA <=> 2 Reduced ferredoxin + Propanoyl-CoA + CO2 + 2 H+ (R01199, EC 1.2.7.1). Catalysed by pyruvate ferredoxin oxidoreductase alpha subunit: porA (HPOKI828_05525); pyruvate ferredoxin oxidoreductase beta subunit: HPOKI828_05530; pyruvate ferredoxin oxidoreductase delta subunit: porD (HPOKI828_05520); pyruvate ferredoxin oxidoreductase gamma subunit: porC (HPOKI828_05515).
Propanoyl phosphate <=> Propanoyl-CoA. Propanoyl-CoA + Orthophosphate <=> Propanoyl phosphate + CoA (R00921, EC 2.3.1.8). Catalysed by phosphate acetyltransferase: HPOKI828_04595.
Propanoate <=> Propanoyl phosphate. ATP + Propanoate <=> ADP + Propanoyl phosphate (R01353, EC 2.7.2.1). Catalysed by acetate kinase: HPOKI828_04590.
Acetyl-CoA => Malonyl-CoA. ATP + Acetyl-CoA + HCO3- <=> ADP + Orthophosphate + Malonyl-CoA (R00742, EC 6.4.1.2). Catalysed by acetyl-CoA carboxylase, biotin carboxylase subunit: HPOKI828_05385; acetyl-CoA carboxylase carboxyl transferase subunit alpha: HPOKI828_02840; acetyl-CoA carboxylase carboxyl transferase subunit beta: HPOKI828_04830; acetyl-CoA carboxylase biotin carboxyl carrier protein: HPOKI828_05380.
